Pathway: Carbon metabolism - Pasteurella multocida 36950
KEGG pathway pmp01200
Organism: Pasteurella multocida 36950 (Prokaryotes > Bacteria > other Gammaproteobacteria > Pasteurella)
Genes are placed on KEGG's reference pathway by orthology. The organism may not use every step.
Class: Pathway map

Carbon metabolism is the most basic aspect of life. This map presents an overall view of central carbon metabolism, where the number of carbons is shown for each compound denoted by a circle, excluding a cofactor (CoA, CoM, THF, or THMPT) that is replaced by an asterisk. The map contains carbon utilization pathways of glycolysis (map00010), pentose phosphate pathway (map00030), and citrate cycle (map00020), and six known carbon fixation pathways (map00710 and map00720) as well as some pathways of methane metabolism (map00680). The six carbon fixation pathways are: (1) reductive pentose phosphate cycle (Calvin cycle) in plants and cyanobacteria that perform oxygenic photosynthesis, (2) reductive citrate cycle in photosynthetic green sulfur bacteria and some chemolithoautotrophs, (3) 3-hydroxypropionate bi-cycle in photosynthetic green nonsulfur bacteria, two variants of 4-hydroxybutyrate pathways in Crenarchaeota called (4) hydroxypropionate-hydroxybutyrate cycle and (5) dicarboxylate-hydroxybutyrate cycle, and (6) reductive acetyl-CoA pathway in methanogenic bacteria.

Pentose phosphate pathway (Pentose phosphate cycle) (module M00004, complete in this genome):
(1) beta-D-Glucose 6-phosphate => D-Glucono-1,5-lactone 6-phosphate. beta-D-Glucose 6-phosphate + NADP+ <=> D-Glucono-1,5-lactone 6-phosphate + NADPH + H+ (R02736, EC 1.1.1.363, 1.1.1.49). Catalysed by glucose-6-phosphate 1-dehydrogenase: zwf (Pmu_18110). Alternatively: beta-D-Glucose 6-phosphate + NAD+ <=> D-Glucono-1,5-lactone 6-phosphate + NADH + H+ (R10907, EC 1.1.1.363). Catalysed by glucose-6-phosphate 1-dehydrogenase: zwf.
(2) D-Glucono-1,5-lactone 6-phosphate => 6-Phospho-D-gluconate. D-Glucono-1,5-lactone 6-phosphate + H2O <=> 6-Phospho-D-gluconate (R02035, EC 3.1.1.31). Catalysed by 6-phosphogluconolactonase: pgl (Pmu_18120).
(3) 6-Phospho-D-gluconate => D-Ribulose 5-phosphate. 6-Phospho-D-gluconate + NADP+ <=> D-Ribulose 5-phosphate + CO2 + NADPH + H+ (R01528, EC 1.1.1.44). Catalysed by 6-phosphogluconate dehydrogenase: gnd (Pmu_18160). Alternatively: 6-Phospho-D-gluconate + NAD+ <=> D-Ribulose 5-phosphate + CO2 + NADH + H+ (R10221, EC 1.1.1.343). Catalysed by 6-phosphogluconate dehydrogenase: gnd.
(4) D-Ribulose 5-phosphate <=> D-Xylulose 5-phosphate (R01529, EC 5.1.3.1). Catalysed by ribulose-phosphate 3-epimerase: rpe (Pmu_18880), lsrE (Pmu_19410).
(5) From the product of step 3: D-Ribulose 5-phosphate <=> D-Ribose 5-phosphate. D-Ribose 5-phosphate <=> D-Ribulose 5-phosphate (R01056, EC 5.3.1.6). Catalysed by ribose 5-phosphate isomerase A: rpiA (Pmu_21080); ribose 5-phosphate isomerase B: rpiB (Pmu_21350).
(6) D-Ribose 5-phosphate + D-Xylulose 5-phosphate <=> Sedoheptulose 7-phosphate + D-Glyceraldehyde 3-phosphate. Sedoheptulose 7-phosphate + D-Glyceraldehyde 3-phosphate <=> D-Ribose 5-phosphate + D-Xylulose 5-phosphate (R01641, EC 2.2.1.1). Catalysed by transketolase: tktB (Pmu_19020), tktA (Pmu_21420).
(7) Sedoheptulose 7-phosphate + D-Glyceraldehyde 3-phosphate <=> D-Erythrose 4-phosphate + D-Fructose 6-phosphate (R08575, EC 2.2.1.2). Catalysed by transaldolase: talA (Pmu_18700), talB (Pmu_21410).
(8) D-Erythrose 4-phosphate + D-Xylulose 5-phosphate <=> D-Fructose 6-phosphate + D-Glyceraldehyde 3-phosphate. D-Fructose 6-phosphate + D-Glyceraldehyde 3-phosphate <=> D-Erythrose 4-phosphate + D-Xylulose 5-phosphate (R01067, EC 2.2.1.1). Catalysed by transketolase: tktB, tktA.
(9) D-Fructose 6-phosphate <=> alpha-D-Glucose 6-phosphate. alpha-D-Glucose 6-phosphate <=> D-Fructose 6-phosphate (R13199, EC 5.3.1.9). Catalysed by glucose-6-phosphate isomerase: pgi (Pmu_04780).
(10) alpha-D-Glucose 6-phosphate <=> beta-D-Glucose 6-phosphate (R02739, EC 5.3.1.9). Catalysed by glucose-6-phosphate isomerase: pgi.

Citrate cycle (TCA cycle, Krebs cycle) (module M00009, complete in this genome):
(1) Acetyl-CoA + Oxaloacetate <=> Citrate. Citrate + CoA <=> Acetyl-CoA + H2O + Oxaloacetate (R00351, EC 2.3.3.1). Catalysed by citrate synthase: gltA (Pmu_10300).
(2) Citrate => Isocitrate. Citrate <=> cis-Aconitate + H2O (R01325, EC 4.2.1.3). Catalysed by aconitate hydratase 2 / 2-methylisocitrate dehydratase: acnB (Pmu_11090). Then: Isocitrate <=> cis-Aconitate + H2O (R01900, EC 4.2.1.3). Catalysed by aconitate hydratase 2 / 2-methylisocitrate dehydratase: acnB. Alternatively: Citrate <=> Isocitrate (R01324, EC 4.2.1.3). Catalysed by aconitate hydratase 2 / 2-methylisocitrate dehydratase: acnB.
(3) Isocitrate => 2-Oxoglutarate. Isocitrate + NADP+ <=> Oxalosuccinate + NADPH + H+ (R01899, EC 1.1.1.42). Catalysed by isocitrate dehydrogenase: icd (Pmu_18740). Then: Oxalosuccinate <=> 2-Oxoglutarate + CO2 (R00268, EC 1.1.1.42). Catalysed by isocitrate dehydrogenase: icd. Alternatively: Isocitrate + NADP+ <=> 2-Oxoglutarate + CO2 + NADPH + H+ (R00267, EC 1.1.1.42). Catalysed by isocitrate dehydrogenase: icd.
(4) 2-Oxoglutarate + Enzyme N6-(lipoyl)lysine => [Dihydrolipoyllysine-residue succinyltransferase] S-succinyldihydrolipoyllysine. 2-Oxoglutarate + Thiamin diphosphate <=> 3-Carboxy-1-hydroxypropyl-ThPP + CO2 (R00621, EC 1.2.4.2). Catalysed by 2-oxoglutarate dehydrogenase E1 component: sucA (Pmu_10290). Then: 3-Carboxy-1-hydroxypropyl-ThPP + Enzyme N6-(lipoyl)lysine <=> [Dihydrolipoyllysine-residue succinyltransferase] S-succinyldihydrolipoyllysine + Thiamin diphosphate (R03316, EC 1.2.4.2). Catalysed by 2-oxoglutarate dehydrogenase E1 component: sucA. Alternatively: 2-Oxoglutarate + Enzyme N6-(lipoyl)lysine <=> [Dihydrolipoyllysine-residue succinyltransferase] S-succinyldihydrolipoyllysine + CO2 (R01700, EC 1.2.4.2). Catalysed by 2-oxoglutarate dehydrogenase E1 component: sucA.
(5) [Dihydrolipoyllysine-residue succinyltransferase] S-succinyldihydrolipoyllysine => Succinyl-CoA + Enzyme N6-(dihydrolipoyl)lysine. Succinyl-CoA + Enzyme N6-(dihydrolipoyl)lysine <=> CoA + [Dihydrolipoyllysine-residue succinyltransferase] S-succinyldihydrolipoyllysine (R02570, EC 2.3.1.61). Catalysed by 2-oxoglutarate dehydrogenase E2 component (dihydrolipoamide succinyltransferase): sucB (Pmu_10280).
(6) Enzyme N6-(dihydrolipoyl)lysine => Enzyme N6-(lipoyl)lysine. Enzyme N6-(dihydrolipoyl)lysine + NAD+ <=> Enzyme N6-(lipoyl)lysine + NADH + H+ (R07618, EC 1.8.1.4). Catalysed by dihydrolipoyl dehydrogenase: lpd (Pmu_09810).
(7) Succinyl-CoA <=> Succinate. ATP + Succinate + CoA <=> ADP + Orthophosphate + Succinyl-CoA (R00405, EC 6.2.1.5). Catalysed by succinyl-CoA synthetase alpha subunit: sucD (Pmu_10250); succinyl-CoA synthetase beta subunit: sucC (Pmu_10260).
(8) Succinate <=> Fumarate. Quinone + Succinate <=> Hydroquinone + Fumarate (R02164, EC 1.3.5.1). Catalysed by succinate dehydrogenase flavoprotein subunit: frdA (Pmu_11120); succinate dehydrogenase iron-sulfur subunit: frdB (Pmu_11130); succinate dehydrogenase subunit C: frdC (Pmu_11140); succinate dehydrogenase subunit D: frdD (Pmu_11150).
(9) Fumarate <=> (S)-Malate. (S)-Malate <=> Fumarate + H2O (R01082, EC 4.2.1.2). Catalysed by fumarate hydratase, class II: fumC (Pmu_09080).
(10) (S)-Malate <=> Oxaloacetate. (S)-Malate + NAD+ <=> Oxaloacetate + NADH + H+ (R00342, EC 1.1.1.37). Catalysed by malate dehydrogenase: mdh (Pmu_06160).

Glycolysis, core module involving three-carbon compounds (module M00002, complete in this genome):
(1) Glycerone phosphate <=> D-Glyceraldehyde 3-phosphate. D-Glyceraldehyde 3-phosphate <=> Glycerone phosphate (R01015, EC 5.3.1.1). Catalysed by triosephosphate isomerase (TIM): tpiA1 (Pmu_19740), tpiA2 (Pmu_21400).
(2) D-Glyceraldehyde 3-phosphate <=> 3-Phospho-D-glyceroyl phosphate. D-Glyceraldehyde 3-phosphate + Orthophosphate + NAD+ <=> 3-Phospho-D-glyceroyl phosphate + NADH + H+ (R01061, EC 1.2.1.12). Catalysed by glyceraldehyde 3-phosphate dehydrogenase (phosphorylating): gapA (Pmu_02530).
(3) 3-Phospho-D-glyceroyl phosphate <=> 3-Phospho-D-glycerate. ATP + 3-Phospho-D-glycerate <=> ADP + 3-Phospho-D-glyceroyl phosphate (R01512, EC 2.7.2.3). Catalysed by phosphoglycerate kinase: pgk (Pmu_14740).
(4) 3-Phospho-D-glycerate <=> 2-Phospho-D-glycerate. 2-Phospho-D-glycerate <=> 3-Phospho-D-glycerate (R01518, EC 5.4.2.11). Catalysed by 2,3-bisphosphoglycerate-dependent phosphoglycerate mutase: gpmA (Pmu_17670).
(5) 2-Phospho-D-glycerate <=> Phosphoenolpyruvate. 2-Phospho-D-glycerate <=> Phosphoenolpyruvate + H2O (R00658, EC 4.2.1.11). Catalysed by enolase 1/2/3: eno (Pmu_14630).
(6) Phosphoenolpyruvate => Pyruvate. ATP + Pyruvate <=> ADP + Phosphoenolpyruvate (R00200, EC 2.7.1.40). Catalysed by pyruvate kinase: pykA (Pmu_07200).

Serine biosynthesis, glycerate-3P => serine (module M00020, complete in this genome):
(1) 3-Phospho-D-glycerate => 3-Phosphonooxypyruvate. 3-Phospho-D-glycerate + NAD+ <=> 3-Phosphonooxypyruvate + NADH + H+ (R01513, EC 1.1.1.95). Catalysed by D-3-phosphoglycerate dehydrogenase / 2-oxoglutarate reductase: serA (Pmu_21070).
(2) 3-Phosphonooxypyruvate => O-Phospho-L-serine. O-Phospho-L-serine + 2-Oxoglutarate <=> 3-Phosphonooxypyruvate + L-Glutamate (R04173, EC 2.6.1.52). Catalysed by phosphoserine aminotransferase: serC (Pmu_09220).
(3) O-Phospho-L-serine => L-Serine. O-Phospho-L-serine + H2O <=> L-Serine + Orthophosphate (R00582, EC 3.1.3.3). Catalysed by phosphoserine phosphatase: serB (Pmu_21220).

Cysteine biosynthesis, serine => cysteine (module M00021, complete in this genome):
(1) L-Serine => O-Acetyl-L-serine. L-Serine + Acetyl-CoA <=> O-Acetyl-L-serine + CoA (R00586, EC 2.3.1.30). Catalysed by serine O-acetyltransferase: cysE (Pmu_16820).
(2) O-Acetyl-L-serine + Hydrogen sulfide => L-Cysteine. O-Acetyl-L-serine + Hydrogen sulfide <=> L-Cysteine + Acetate (R00897, EC 2.5.1.47). Catalysed by cysteine synthase: cysK (Pmu_20850).

Phosphate acetyltransferase-acetate kinase pathway, acetyl-CoA => acetate (module M00579, complete in this genome):
(1) Acetyl-CoA <=> Acetyl phosphate. Acetyl-CoA + Orthophosphate <=> CoA + Acetyl phosphate (R00230, EC 2.3.1.8). Catalysed by phosphate acetyltransferase: pta (Pmu_07710).
(2) Acetyl phosphate <=> Acetate. ATP + Acetate <=> ADP + Acetyl phosphate (R00315, EC 2.7.2.1). Catalysed by acetate kinase: ackA (Pmu_07700).

Reductive pentose phosphate cycle (Calvin cycle) (module M00165, partly present):
(1) CO2 + D-Ribulose 1,5-bisphosphate => 3-Phospho-D-glycerate. Reaction R00024. No gene is listed for this step.
(2) 3-Phospho-D-glycerate <=> 3-Phospho-D-glyceroyl phosphate. Reaction R01512 (pgk), as in step 3 of module M00002.
(3) 3-Phospho-D-glyceroyl phosphate <=> D-Glyceraldehyde 3-phosphate. Reaction R01061 (gapA), as in step 2 of module M00002.
(4) D-Glyceraldehyde 3-phosphate <=> Glycerone phosphate. Reaction R01015 (tpiA1, tpiA2), as in step 1 of module M00002.
(5) D-Glyceraldehyde 3-phosphate + Glycerone phosphate <=> D-Fructose 1,6-bisphosphate. D-Fructose 1,6-bisphosphate <=> Glycerone phosphate + D-Glyceraldehyde 3-phosphate (R01068, EC 4.1.2.13). Catalysed by fructose-bisphosphate aldolase, class II: fba (Pmu_14730), fbaA (Pmu_16210).
(6) D-Fructose 1,6-bisphosphate => D-Fructose 6-phosphate. D-Fructose 1,6-bisphosphate + H2O <=> D-Fructose 6-phosphate + Orthophosphate (R00762, EC 3.1.3.11). Catalysed by fructose-1,6-bisphosphatase II: glpX (Pmu_17360); fructose-1,6-bisphosphatase I: fbp (Pmu_02450).
(7) D-Fructose 6-phosphate + D-Glyceraldehyde 3-phosphate <=> D-Erythrose 4-phosphate + D-Xylulose 5-phosphate. Reaction R01067 (tktB, tktA), as in step 8 of module M00004.
(8) D-Erythrose 4-phosphate + Glycerone phosphate => Sedoheptulose 1,7-bisphosphate. Sedoheptulose 1,7-bisphosphate <=> Glycerone phosphate + D-Erythrose 4-phosphate (R01829, EC 4.1.2.13). Catalysed by fructose-bisphosphate aldolase, class II: fba, fbaA.
(9) From the product of step 7: D-Erythrose 4-phosphate + D-Fructose 6-phosphate <=> Sedoheptulose 7-phosphate + D-Glyceraldehyde 3-phosphate. Reaction R08575 (talA, talB), as in step 7 of module M00004.
(10) From the product of step 8: Sedoheptulose 1,7-bisphosphate => Sedoheptulose 7-phosphate. Reaction R01845. No gene is listed for this step.
(11) Sedoheptulose 7-phosphate + D-Glyceraldehyde 3-phosphate <=> D-Ribose 5-phosphate + D-Xylulose 5-phosphate. Reaction R01641 (tktB, tktA), as in step 6 of module M00004.
(12) D-Ribose 5-phosphate <=> D-Ribulose 5-phosphate. Reaction R01056 (rpiA, rpiB), as in step 5 of module M00004.
(13) From the product of step 11: D-Xylulose 5-phosphate <=> D-Ribulose 5-phosphate. Reaction R01529 (rpe, lsrE), as in step 4 of module M00004.
(14) D-Ribulose 5-phosphate => D-Ribulose 1,5-bisphosphate. Reaction R01523. No gene is listed for this step.

Formaldehyde assimilation, serine pathway (module M00346, partly present):
(1) Glycine => L-Serine. 5,10-Methylenetetrahydrofolate + Glycine + H2O <=> Tetrahydrofolate + L-Serine (R00945, EC 2.1.2.1). Catalysed by glycine hydroxymethyltransferase: glyA (Pmu_10840).
(2) L-Serine => Hydroxypyruvate. Reaction R00588. No gene is listed for this step.
(3) Hydroxypyruvate => D-Glycerate. D-Glycerate + NAD+ <=> Hydroxypyruvate + NADH + H+ (R01388, EC 1.1.1.29). Catalysed by glycerate dehydrogenase: Pmu_06250.
(4) D-Glycerate => 2-Phospho-D-glycerate. Reaction R08572. No gene is listed for this step.
(5) 2-Phospho-D-glycerate <=> Phosphoenolpyruvate. Reaction R00658 (eno), as in step 5 of module M00002.
(6) Phosphoenolpyruvate => Oxaloacetate. Orthophosphate + Oxaloacetate <=> H2O + Phosphoenolpyruvate + CO2 (R00345, EC 4.1.1.31). Catalysed by phosphoenolpyruvate carboxylase: ppc (Pmu_06120).
(7) Oxaloacetate <=> (S)-Malate. Reaction R00342 (mdh), as in step 10 of module M00009.
(8) (S)-Malate => L-Malyl-CoA. Reaction R01256. No gene is listed for this step.
(9) L-Malyl-CoA <=> Glyoxylate. Reaction R00473. No gene is listed for this step.
(10) Glyoxylate => Glycine. Reaction R00588. No gene is listed for this step.

Semi-phosphorylative Entner-Doudoroff pathway, gluconate => glycerate-3P (module M00308, partly present):
(1) D-Gluconic acid => 2-Dehydro-3-deoxy-D-gluconate. Reaction R01538. No gene is listed for this step.
(2) 2-Dehydro-3-deoxy-D-gluconate => 2-Dehydro-3-deoxy-6-phospho-D-gluconate. ATP + 2-Dehydro-3-deoxy-D-gluconate <=> ADP + 2-Dehydro-3-deoxy-6-phospho-D-gluconate (R01541, EC 2.7.1.45). Catalysed by 2-dehydro-3-deoxygluconokinase: kdgK (Pmu_16090).
(3) 2-Dehydro-3-deoxy-6-phospho-D-gluconate <=> D-Glyceraldehyde 3-phosphate + Pyruvate (R05605, EC 4.1.2.14). Catalysed by 2-dehydro-3-deoxyphosphogluconate aldolase / (4S)-4-hydroxy-2-oxoglutarate aldolase: eda1 (Pmu_02270), eda2 (Pmu_16100).
(4) D-Glyceraldehyde 3-phosphate <=> 3-Phospho-D-glyceroyl phosphate. Reaction R01061 (gapA), as in step 2 of module M00002.
(5) 3-Phospho-D-glyceroyl phosphate <=> 3-Phospho-D-glycerate. Reaction R01512 (pgk), as in step 3 of module M00002.

Further reactions:
Acetyl-CoA => Malonyl-CoA. ATP + Acetyl-CoA + HCO3- <=> ADP + Orthophosphate + Malonyl-CoA (R00742, EC 6.4.1.2). Catalysed by acetyl-CoA carboxylase, biotin carboxylase subunit: accC (Pmu_00640); acetyl-CoA carboxylase carboxyl transferase subunit alpha: accA (Pmu_10160); acetyl-CoA carboxylase carboxyl transferase subunit beta: accD (Pmu_07030); acetyl-CoA carboxylase biotin carboxyl carrier protein: accB (Pmu_00630).
D-Fructose 6-phosphate => D-Fructose 1,6-bisphosphate. ATP + D-Fructose 6-phosphate <=> ADP + D-Fructose 1,6-bisphosphate (R00756, EC 2.7.1.11). Catalysed by 6-phosphofructokinase 1: pfkA (Pmu_12510).
Hydrogen peroxide => Oxygen. 2 Hydrogen peroxide <=> Oxygen + 2 H2O (R00009, EC 1.11.1.6). Catalysed by catalase: Pmu_12910.
Glycine => Ammonia. Glycine + Tetrahydrofolate + NAD+ <=> 5,10-Methylenetetrahydrofolate + Ammonia + CO2 + NADH + H+ (R01221, EC 1.4.1.27). Catalysed by dihydrolipoyl dehydrogenase: lpd.
Acetate => Acetyl-CoA. ATP + Acetate + CoA <=> AMP + Diphosphate + Acetyl-CoA (R00235, EC 6.2.1.1). Catalysed by acetyl-CoA synthetase: acsA (Pmu_07620).
10-Formyltetrahydrofolate => 5,10-Methenyltetrahydrofolate. 5,10-Methenyltetrahydrofolate + H2O <=> 10-Formyltetrahydrofolate + H+ (R01655, EC 3.5.4.9). Catalysed by methylenetetrahydrofolate dehydrogenase (NADP+) / methenyltetrahydrofolate cyclohydrolase: folD (Pmu_13970).
5,10-Methenyltetrahydrofolate => 5,10-Methylenetetrahydrofolate. 5,10-Methylenetetrahydrofolate + NADP+ <=> 5,10-Methenyltetrahydrofolate + NADPH (R01220, EC 1.5.1.5). Catalysed by methylenetetrahydrofolate dehydrogenase (NADP+) / methenyltetrahydrofolate cyclohydrolase: folD.
5,10-Methylenetetrahydrofolate => 5-Methyltetrahydrofolate. 5-Methyltetrahydrofolate + NAD+ <=> 5,10-Methylenetetrahydrofolate + NADH + H+ (R07168, EC 1.5.1.54). Catalysed by methylenetetrahydrofolate reductase (NADH): metF (Pmu_10710).
Oxaloacetate => Phosphoenolpyruvate. ATP + Oxaloacetate <=> ADP + Phosphoenolpyruvate + CO2 (R00341, EC 4.1.1.49). Catalysed by phosphoenolpyruvate carboxykinase (ATP): pckA (Pmu_18040).
(S)-Malate <=> Pyruvate + CO2. (S)-Malate + NADP+ <=> Pyruvate + CO2 + NADPH + H+ (R00216, EC 1.1.1.40). Catalysed by malate dehydrogenase (oxaloacetate-decarboxylating)(NADP+): maeB (Pmu_13280).
Dihydrolipoylprotein => Lipoylprotein. Dihydrolipoylprotein + NAD+ <=> Lipoylprotein + NADH + H+ (R03815, EC 1.8.1.4). Catalysed by dihydrolipoyl dehydrogenase: lpd.
D-Ribose 5-phosphate <=> 5-Phospho-alpha-D-ribose 1-diphosphate. ATP + D-Ribose 5-phosphate <=> AMP + 5-Phospho-alpha-D-ribose 1-diphosphate (R01049, EC 2.7.6.1). Catalysed by ribose-phosphate pyrophosphokinase: prs (Pmu_10620).
(Z)-But-2-ene-1,2,3-tricarboxylate <=> (2S,3R)-3-Hydroxybutane-1,2,3-tricarboxylate. (2S,3R)-3-Hydroxybutane-1,2,3-tricarboxylate <=> (Z)-But-2-ene-1,2,3-tricarboxylate + H2O (R04425, EC 4.2.1.99). Catalysed by aconitate hydratase 2 / 2-methylisocitrate dehydratase: acnB.
Pyruvate => Acetyl-CoA. Pyruvate + CoA + NAD+ <=> Acetyl-CoA + CO2 + NADH + H+ (R00209, EC 1.2.1.104). Catalysed by pyruvate dehydrogenase E1 component: aceE (Pmu_09830); dihydrolipoyl dehydrogenase: lpd; pyruvate dehydrogenase E2 component (dihydrolipoyllysine-residue acetyltransferase): aceF (Pmu_09820).
2-Oxoglutarate => Succinyl-CoA. 2-Oxoglutarate + CoA + NAD+ <=> Succinyl-CoA + CO2 + NADH + H+ (R08549, EC 1.2.1.105). Catalysed by 2-oxoglutarate dehydrogenase E1 component: sucA; dihydrolipoyl dehydrogenase: lpd; 2-oxoglutarate dehydrogenase E2 component (dihydrolipoamide succinyltransferase): sucB.
alpha-D-Glucose 6-phosphate <=> beta-D-Fructose 6-phosphate (R02740, EC 5.3.1.9). Catalysed by glucose-6-phosphate isomerase: pgi.
L-Serine => Ammonia + Pyruvate. L-Serine <=> Pyruvate + Ammonia (R00220, EC 4.3.1.17, 4.3.1.19). Catalysed by L-serine dehydratase: sdaA (Pmu_12880); threonine dehydratase: ilvA (Pmu_18930).
Formate => CO2. Formate + NAD+ <=> H+ + CO2 + NADH (R00519, EC 1.17.1.9). Catalysed by formate dehydrogenase major subunit: fdxG (Pmu_04710); formate dehydrogenase iron-sulfur subunit: fdxH (Pmu_04700); formate dehydrogenase subunit gamma: fdxI (Pmu_04690).
D-Gluconic acid => 6-Phospho-D-gluconate. ATP + D-Gluconic acid <=> ADP + 6-Phospho-D-gluconate (R01737, EC 2.7.1.12). Catalysed by gluconokinase: idnK (Pmu_08690).
D-Glucono-1,5-lactone => D-Gluconic acid. D-Glucono-1,5-lactone + H2O <=> D-Gluconic acid (R01519, EC 3.1.1.17). Catalysed by gluconolactonase: gnl (Pmu_19080).

Modules complete in this genome:
Serine biosynthesis, glycerate-3P => serine (M00020)
Cysteine biosynthesis, serine => cysteine (M00021)
Citrate cycle, first carbon oxidation, oxaloacetate => 2-oxoglutarate (M00010)
Citrate cycle, second carbon oxidation, 2-oxoglutarate => oxaloacetate (M00011)
Glycolysis, core module involving three-carbon compounds (M00002)
Pentose phosphate pathway (Pentose phosphate cycle) (M00004)
PRPP biosynthesis, ribose-5P => PRPP (M00005)
Pentose phosphate pathway, oxidative phase, glucose-6P => ribulose-5P (M00006)
Pentose phosphate pathway, non-oxidative phase, fructose-6P => ribose-5P (M00007)
Citrate cycle (TCA cycle, Krebs cycle) (M00009)
Phosphate acetyltransferase-acetate kinase pathway, acetyl-CoA => acetate (M00579)
CAM (Crassulacean acid metabolism), dark (M00168)
Pyruvate oxidation, pyruvate => acetyl-CoA (M00307)
